Path2Models BMID000000142157: Porphyrin and chlorophyll metabolism
Organism: Corynebacterium pseudotuberculosis PAT10
46 reactions and 32 genes.
The model assigns no subsystems; reactions are grouped by the KEGG pathway of their KEGG reaction, so a group may be only a fragment of its pathway. Arrows are two-way because the pipeline did not curate directions.

- H2O + heme b + Farnesyl diphosphate ⇌ diphosphate(3-) + ferroheme o in the intracellular. protoheme IX farnesyltransferase (EC 2.5.1.-), encoded by CpPAT10_1095.
- ferroheme o ⇌ heme a in the intracellular. R07412, encoded by CpPAT10_1094.
- ATP + L-glutamate + tRNA(Glu) ⇌ diphosphate(3-) + AMP + L-glutamyl-tRNA(Glu) in the intracellular. L-glutamate:tRNA(Glu) ligase (AMP-forming) (EC 6.1.1.17, 6.1.1.24), encoded by CpPAT10_0137 or CpPAT10_0902.
- H(+) + NADPH + L-glutamyl-tRNA(Glu) ⇌ (S)-4-amino-5-oxopentanoic acid zwitterion + NADP(+) + tRNA(Glu) in the intracellular. L-glutamate-semialdehyde: NADP+ oxidoreductase(L-glutamyl-tRNA(Glu)-forming) (EC 1.2.1.70), encoded by CpPAT10_0278.
- 5-aminolevulinate ⇌ (S)-4-amino-5-oxopentanoic acid zwitterion in the intracellular. (S)-4-Amino-5-oxopentanoate 4,5-aminomutase (EC 5.4.3.8), encoded by CpPAT10_0287.
- H(+) + cobalt-precorrin-6A + NADPH ⇌ NADP(+) + cobalt-dihydro-precorrin 6 in the intracellular. R05812 (EC 1.3.1.54), encoded by CpPAT10_1022.
- H(+) + H(+) + precorrin-6A + NADPH ⇌ NADP(+) + precorrin-6B in the intracellular. precorrin-6Y:NADP+ oxidoreductase (EC 1.3.1.54), encoded by CpPAT10_1022.
- 2 H(+) + CO(2) + precorrin-8X(7-) + 2 S-adenosyl-L-homocysteine ⇌ 2 S-adenosyl-L-methionine + precorrin-6B in the intracellular. S-Adenosyl-L-methionine:1-precorrin-6Y C5,15-methyltransferase (C-12-decarboxylating) (EC 2.1.1.132), encoded by CpPAT10_1024.
- 2 CO(2) + 2 5'-deoxyadenosine + protoporphyrinogen(2-) + 2 L-methionine zwitterion ⇌ 2 S-adenosyl-L-methionine + coproporphyrinogen III(4-) in the intracellular. coproporphyrinogen-III:S-adenosyl-L-methionine oxidoreductase(decarboxylating) (EC 1.3.99.22), encoded by CpPAT10_1531.
- H(+) + 2 S-adenosyl-L-homocysteine + dihydrosirohydrochlorin ⇌ 2 S-adenosyl-L-methionine + uroporphyrinogen III(8-) in the intracellular. S-adenosyl-L-methionine:uroporphyrin-III C-methyltransferase (EC 2.1.1.107), encoded by CpPAT10_0280 or CpPAT10_1282.
- H(+) + S-adenosyl-L-homocysteine + cobalt-factor III ⇌ S-adenosyl-L-methionine + cobalt-sirohydrochlorin in the intracellular. S-adenosyl-L-methionine:cobalt-factor-II C20-methyltransferase (EC 2.1.1.151), encoded by CpPAT10_1021.
- S-adenosyl-L-homocysteine + cobalt-precorrin 4 ⇌ S-adenosyl-L-methionine + cobalt-precorrin 3 in the intracellular. R05809 (EC 2.1.1.131), encoded by CpPAT10_1021.
- H(+) + S-adenosyl-L-homocysteine + cobalt-precorrin 5 ⇌ S-adenosyl-L-methionine + cobalt-precorrin 4 in the intracellular. cobalt-precorrin-4 methyltransferase (EC 2.1.1.133), encoded by CpPAT10_1023.
- H(+) + precorrin-3A(7-) + S-adenosyl-L-homocysteine ⇌ S-adenosyl-L-methionine + dihydrosirohydrochlorin in the intracellular. S-adenosyl-L-methionine:precorrin-4 C20-methyltransferase (EC 2.1.1.130), encoded by CpPAT10_1021.
- 2 H(+) + precorrin-4(8-) + S-adenosyl-L-homocysteine ⇌ precorrin-3B(7-) + S-adenosyl-L-methionine in the intracellular. S-adenosyl-L-methionine:precorrin-3B C17-methyltransferase (EC 2.1.1.131), encoded by CpPAT10_1021.
- H(+) + precorrin-5(8-) + S-adenosyl-L-homocysteine ⇌ precorrin-4(8-) + S-adenosyl-L-methionine in the intracellular. S-adenosyl-L-methionine:precorrin-4 C11 methyltransferase (EC 2.1.1.133), encoded by CpPAT10_1023.
- 2 H(+) + precorrin-6A + S-adenosyl-L-homocysteine + acetate ⇌ precorrin-5(8-) + S-adenosyl-L-methionine + H2O in the intracellular. R05219 (EC 2.1.1.152), encoded by CpPAT10_0630.
- H(+) + NADH(2-) + precorrin-3A(7-) + dioxygen ⇌ precorrin-3B(7-) + H2O + NAD(+) in the intracellular. precorrin-3A,NADH:oxygen oxidoreductase (20-hydroxylating) (EC 1.14.13.83), encoded by CpPAT10_1019.
- 4 H(+) + uroporphyrinogen III(8-) ⇌ 4 CO(2) + coproporphyrinogen III(4-) in the intracellular. Uroporphyrinogen-III carboxy-lyase (EC 4.1.1.37), encoded by CpPAT10_0284.
- 4 H(+) + uroporphyrinogen I ⇌ 4 CO(2) + coproporphyrinogen I in the intracellular. Uroporphyrinogen I carboxy-lyase (EC 4.1.1.37), encoded by CpPAT10_0284.
- 2 H(+) + dioxygen + coproporphyrinogen III(4-) ⇌ 2 CO(2) + 2 H2O + protoporphyrinogen(2-) in the intracellular. Coproporphyrinogen:oxygen oxidoreductase(decarboxylating) (EC 1.3.3.3), encoded by CpPAT10_1531.
- 3 hydrogen peroxide + Protoporphyrin ⇌ protoporphyrinogen(2-) + 3 dioxygen in the intracellular. protoporphyrinogen-IX:oxygen oxidoreductase (EC 1.3.3.4), encoded by CpPAT10_0285.
- 4 H(+) + 4 Fe(2+) + dioxygen ⇌ 4 Fe(3+) + 2 H2O in the intracellular. Fe(II):oxygen oxidoreductase (EC 1.16.3.1), encoded by CpPAT10_1674.
- Fe(3+) + 3 H2O + carbon monoxide(1+) + biliverdin(2-) + FAD + globin ⇌ FADH2 + 3 dioxygen + hemoglobin in the intracellular. Hemoglobin:oxygen oxidoreductase (alpha-methylene-oxydizing, hydroxylating) (EC 1.14.99.3), encoded by CpPAT10_1480.
- Protoporphyrin + 3 Menaquinol ⇌ protoporphyrinogen(2-) + 3 Menaquinone in the intracellular. protoporphyrinogen IX:menaquinone oxidoreductase (EC 1.3.5.3), encoded by CpPAT10_0285.
- H2O + uroporphyrinogen III(8-) ⇌ preuroporphyrinogen(8-) in the intracellular. Hydroxymethylbilane hydro-lyase(cyclizing) (EC 4.2.1.75), encoded by CpPAT10_0280.
- H2O + 4 porphobilinogen(1-) ⇌ 4 NH4(+) + preuroporphyrinogen(8-) in the intracellular. porphobilinogen:(4-[2-carboxyethyl]-3-[carboxymethyl]pyrrol-2-yl)methyltransferase (hydrolysing) (EC 2.5.1.61, 4.2.1.24, 4.3.1.8), encoded by CpPAT10_0279.
- H(+) + GTP + adenosylcobinamide phosphate(1-) ⇌ diphosphate(3-) + adenosylcobinamide-GDP in the intracellular. R05222 (EC 2.7.7.62), encoded by CpPAT10_1426.
- H(+) + GMP(3-) + adenosylcobalamin ⇌ adenosylcobinamide-GDP + alpha-ribazole in the intracellular. R05223 (EC 2.7.8.26), encoded by CpPAT10_1428.
- 2 H(+) + heme b ⇌ Fe(2+) + Protoporphyrin in the intracellular. protoheme ferro-lyase (protoporphyrin-forming) (EC 4.99.1.1), encoded by CpPAT10_1071.
- H2O + ATP + Mg(2+) + Protoporphyrin ⇌ 3 H(+) + ADP + phosphate + Mg-protoporphyrin in the intracellular. Magnesium-protoporphyrin IX chelatase (EC 6.6.1.1), encoded by CpPAT10_1289.
- H(+) + 2 H2O + porphobilinogen(1-) ⇌ 2 5-aminolevulinate in the intracellular. 5-aminolevulinate hydro-lyase (adding 5-aminolevulinate and cyclizing; porphobilinogen-forming) (EC 4.2.1.24), encoded by CpPAT10_0281.
- H(+) + precorrin-8X(7-) ⇌ hydrogenobyrinate in the intracellular. Precorrin 8X 11,12-methylmutase (EC 5.4.1.2), encoded by CpPAT10_1020.
- 2 H2O + 2 ATP + 2 L-glutamine zwitterion + hydrogenobyrinate ⇌ 2 H(+) + 2 ADP + 2 L-glutamate + 2 phosphate + hydrogenobyrinate a,c-diamide in the intracellular. R05224 (EC 6.3.5.9), encoded by CpPAT10_1286.
- 2 H(+) + 2 ADP + 2 L-glutamate + 2 phosphate + cob(II)yrinic acid a,c diamide(4-) ⇌ cob(II)yrinate(6-) + 2 H2O + 2 ATP + 2 L-glutamine zwitterion in the intracellular. cobyrinate:L-glutamine amido-ligase (ADP-forming) (EC 6.3.5.11), encoded by CpPAT10_1286.
- cob(II)yrinate(6-) ⇌ cobalt-precorrin-8X in the intracellular. R05814 (EC 5.4.1.2), encoded by CpPAT10_1020.
- 4 H(+) + 4 ADP + adenosylcobyrate + 4 L-glutamate + 4 phosphate ⇌ adenosylcob(III)yrinate a,c-diamide + 4 H2O + 4 ATP + 4 L-glutamine zwitterion in the intracellular. R05225 (EC 6.3.5.10), encoded by CpPAT10_1294.
- H(+) + ATP + Cob(I)yrinate a,c diamide ⇌ adenosylcob(III)yrinate a,c-diamide + triphosphate(4-) in the intracellular. ATP:cob(I)yrinic acid-a,c-diamide Cobeta-adenosyltransferase (EC 2.5.1.17), encoded by CpPAT10_1287.
- H(+) + cob(I)inamide + ATP ⇌ triphosphate(4-) + adenosylcobinamide in the intracellular. ATP:cobinamide Cobeta-adenosyltransferase (EC 2.5.1.17), encoded by CpPAT10_1287.
- H(+) + ADP + adenosylcobinamide phosphate(1-) ⇌ ATP + adenosylcobinamide in the intracellular. R05221 (EC 2.7.1.156), encoded by CpPAT10_1426.
- H(+) + GTP + adenosylcobinamide ⇌ H(+) + GDP(2-) + adenosylcobinamide phosphate(1-) in the intracellular. R06558 (EC 2.7.1.156), encoded by CpPAT10_1426.
- H(+) + ADP + adenosylcobinamide phosphate(1-) + phosphate ⇌ (R)-1-ammoniopropan-2-yl phosphate(1-) + ATP + adenosylcobyrate in the intracellular. adenosylcobyric acid:(R)-1-aminopropan-2-yl phosphate ligase (EC 6.3.1.10), encoded by CpPAT10_1495.
- H(+) + adenosylcobinamide + ADP + phosphate ⇌ (2R)-2-hydroxypropylammonium + ATP + adenosylcobyrate in the intracellular. adenosylcobyric acid:(R)-1-aminopropan-2-ol ligase (ADP-forming) (EC 6.3.1.10), encoded by CpPAT10_1495.
- H2O + adenosylcobinamide ⇌ (2R)-2-hydroxypropylammonium + adenosylcobyrate in the intracellular. adenosylcobinamide amidohydrolase (EC 3.5.1.90), encoded by CpPAT10_1495.
- H2O + ATP + Co(2+) + hydrogenobyrinate a,c-diamide ⇌ 3 H(+) + ADP + phosphate + cob(II)yrinic acid a,c diamide(4-) in the intracellular. hydrogenobyrinic-acid-a,c-diamide:cobalt cobalt-ligase (ADP-forming) (EC 6.6.1.2), encoded by CpPAT10_1018.
- H(+) + alpha-ribazole 5'-phosphate(2-) + nicotinate ⇌ 5,6-dimethylbenzimidazole + nicotinate beta-D-ribonucleotide in the intracellular. Nicotinate-nucleotide:dimethylbenzimidazole phospho-D-ribosyltransferase (EC 2.4.2.21), encoded by CpPAT10_1427.

Genes: CpPAT10_1531, CpPAT10_1095, CpPAT10_1071, CpPAT10_1674, CpPAT10_1289, CpPAT10_0285, CpPAT10_0284, CpPAT10_0280, CpPAT10_1282, CpPAT10_0279, CpPAT10_0281, CpPAT10_0287, CpPAT10_0278, CpPAT10_0137, CpPAT10_0902, CpPAT10_1021, CpPAT10_1023, CpPAT10_1022, CpPAT10_1019, CpPAT10_0630, CpPAT10_1020, CpPAT10_1286, CpPAT10_1018, CpPAT10_1287, CpPAT10_1294, CpPAT10_1426, CpPAT10_1428, CpPAT10_1427, CpPAT10_1094, CpPAT10_1495, CpPAT10_1024, CpPAT10_1480